One subsystem of 1930012.0 (lanl/friendlyNets), a genome-scale metabolic model of Christensenellaceae bacterium Phil1: 10 reactions and 6 genes.
The model file names no subsystems; reactions are grouped by the subsystem or pathway that their identifiers have in BiGG, VMH, KEGG or MetaCyc, so a group may be only a fragment of its pathway.

reaction | equation | compartment | EC | gene rule | PMID
acetyl-CoA:L-serine O-acetyltransferase | Acetyl-CoA + L-Serine -> CoA + O-Acetyl-L-serine | cytosol | 2.3.1.30 | MCI7530527.1 | -
Succinyl-CoA:L-homoserine O-succinyltransferase | Succinyl-CoA + L-Homoserine -> CoA + O-Succinyl-L-homoserine | cytosol | 2.3.1.46 | MCI7529989.1 | -
O4-succinyl-L-homoserine:hydrogen sulfide S-(3-amino-3-carboxypropyl)transferase | H2S + O-Succinyl-L-homoserine -> Succinate + Homocysteine | cytosol | 2.5.1.-, 2.5.1.48 | MCI7529990.1 | -
O-Succinyl-L-homoserine succinate-lyase (adding cysteine) | L-Cysteine + O-Succinyl-L-homoserine <-> (2R)-2-azaniumyl-4-{[(2R)-2-azaniumyl-2-carboxylatoethyl]sulfanyl}butanoate + Succinate + H+ | cytosol | 2.5.1.48, 4.2.99.9 | MCI7529990.1 | -
5-Methyltetrahydrofolate:L-homocysteine S-methyltransferase | Homocysteine + 5-Methyltetrahydrofolate <-> L-Methionine + Tetrahydrofolate | cytosol | 2.1.1.13 | MCI7530928.1 or MCI7530927.1 | -
ATP:L-methionine S-adenosyltransferase | L-Methionine + H2O + ATP -> S-Adenosyl-L-methionine + Phosphate + PPi + H+ | cytosol | 2.5.1.6 | MCI7530046.1 | -
Acetyl-CoA:L-homoserine O-acetyltransferase | Acetyl-CoA + L-Homoserine -> CoA + O-Acetyl-L-homoserine | cytosol | 2.3.1.31 | - | -
O-acetyl-L-homoserine acetate-lyase (L-homocysteine forming) | H2S2O3 + O-Acetyl-L-homoserine + trdrd -> Sulfite + Acetate + H+ + Homocysteine + trdox | cytosol | - | MCI7529990.1 | -
O-acetyl-L-homoserine:hydrogen sulfide S-(3-amino-3-carboxypropyl)transferase | H2S + O-Acetyl-L-homoserine -> Acetate + Homocysteine | cytosol | 2.5.1.49, 4.2.99.10 | MCI7529990.1 | -
S-Adenosyl-L-homocysteine hydrolase | H2O + S-Adenosyl-homocysteine -> Homocysteine + Adenosine | cytosol | 3.3.1.1 | - | -

Subsystem: Cysteine and methionine metabolism